One subsystem of Coproplasma_stercorigallinarum_corn_gapFilled_adapted (ParkinsonLab/Chicken_microbiome), a genome-scale metabolic model of an organism or community that the file does not name: 6 reactions and 4 genes.

- Pyruvate + H+ + TPP → CO2 + 2-Hydroxyethyl-ThPP in the cytosol. pyruvate:thiamin diphosphate acetaldehydetransferase (decarboxylating) (EC 2.2.1.6, 4.1.3.18), encoded by k141_947_1415_9.
- NAD + D-erythro-3-Methylmalate → CO2 + NADH + 2-Oxobutyrate in the cytosol. (2R,3S)-3-methylmalate:NAD+ oxidoreductase (EC 1.1.1.85), encoded by k141_144_3560_2496.
- NAD + Glycerol ⇌ H+ + NADH + D-Glyceraldehyde in the cytosol. Glycerol:NAD+ oxidoreductase (EC 1.1.1.21, 1.1.1.139), encoded by k141_536_8611_9744 or k141_811_4488_5300.
- H+ + NADH + Propanal ⇌ NAD + Optal in the cytosol. Propane-1,3-diol:NAD+ 1-oxidoreductase (EC 1.1.1.202), encoded by k141_536_8611_9744.
- NAD + 3-Isopropylmalate ⇌ H+ + NADH + 2-isopropyl-3-oxosuccinate in the cytosol. 3-Isopropylmalate:NAD+ oxidoreductase (EC 1.1.1.85), encoded by k141_144_3560_2496.
- NAD + 3-Isopropylmalate → CO2 + NADH + 4MOP in the cytosol. 3-isopropylmalate dehydrogenase (EC 1.1.1.85), encoded by k141_144_3560_2496.

Subsystem: butanol and isobutanol biosynthesis (engineered)